Path2Models BMID000000142806: Lysine degradation
Organism: Sinorhizobium meliloti 2011
8 reactions and 16 genes.
The model assigns no subsystems; reactions are grouped by the KEGG pathway of their KEGG reaction, so a group may be only a fragment of its pathway. Arrows are two-way because the pipeline did not curate directions.

- H(+) + NADH(2-) + acetoacetyl-CoA(4-) ⇌ (S)-3-hydroxybutanoyl-CoA(4-) + NAD(+) in the intracellular. (S)-3-Hydroxybutanoyl-CoA:NAD+ oxidoreductase (EC 1.1.1.157, 1.1.1.211, 1.1.1.35), encoded by SM2011_c02227 or SM2011_c00727. KEGG R01975.
- H2O + crotonoyl-CoA(4-) ⇌ (S)-3-hydroxybutanoyl-CoA(4-) in the intracellular. (S)-3-Hydroxybutanoyl-CoA hydro-lyase (EC 4.2.1.-, 4.2.1.116, 4.2.1.17, 4.2.1.55), encoded by SM2011_b20752 or SM2011_c01153 or SM2011_c02227. KEGG R03026.
- CoA + acetoacetyl-CoA(4-) ⇌ 2 acetyl-CoA(4-) in the intracellular. Acetyl-CoA:acetyl-CoA C-acetyltransferase (EC 2.3.1.16, 2.3.1.9), encoded by SM2011_a1450 or SM2011_c00262 or SM2011_c00966 or SM2011_c02228 or SM2011_c03879. KEGG R00238.
- a 2-oxocarboxylate + D-lysinium(1+) ⇌ a D-amino acid + 6-amino-2-oxohexanoic acid zwitterion in the intracellular. D-Lysine:2-oxocarboxylate aminotransferase (EC 2.6.1.21), encoded by SM2011_a0093 or SM2011_c01047. KEGG R02851.
- 2 H(+) + 2-oxoadipate(2-) + Enzyme N6-(lipoyl)lysine ⇌ CO(2) + [Dihydrolipoyllysine-residue succinyltransferase] S-glutaryldihydrolipoyllysine in the intracellular. 2-Oxoadipate:lipoamde 2-oxidoreductase(decarboxylating and acceptor-succinylating) (EC 1.2.4.2), encoded by SM2011_c02482. KEGG R01940.
- dihydrolipoylprotein + glutaryl-CoA(5-) ⇌ CoA + [Dihydrolipoyllysine-residue succinyltransferase] S-glutaryldihydrolipoyllysine in the intracellular. Glutaryl-CoA:dihydrolipoamide S-succinyltransferase (EC 2.3.1.61), encoded by SM2011_b20019 or SM2011_c02483. KEGG R02571.
- CO(2) + crotonoyl-CoA(4-) + a reduced electron-transfer flavoprotein ⇌ Electron-transferring flavoprotein + glutaryl-CoA(5-) in the intracellular. Glutaryl-CoA:(acceptor) 2,3-oxidoreductase (decarboxylating) (EC 1.3.8.6, 1.3.99.7), encoded by SM2011_b21181. KEGG R02488.
- H2O + N(6)-hydroxy-L-lysine zwitterion + NADP(+) ⇌ dioxygen + NADPH + L-lysinium(1+) in the intracellular. L-lysine,NADPH:oxygen oxidoreductase (6-hydroxylating) (EC 1.14.13.59), encoded by SM2011_a2408. KEGG R00448.

Genes: SM2011_c02227, SM2011_c00727, SM2011_b20752, SM2011_c01153, SM2011_a1450, SM2011_c00262, SM2011_c00966, SM2011_c02228, SM2011_c03879, SM2011_a0093, SM2011_c01047, SM2011_c02482, SM2011_b21181, SM2011_a2408, SM2011_b20019, SM2011_c02483